Inorganic Ion Transport and Metabolism in an organism or community that the file does not name
Subsystem of SRR9274767.asm1 (Gibbons-Lab/2021_microbiome_course_data), a genome-scale metabolic model of an organism or community that the file does not name. It holds 45 reactions and 45 genes.
The model file names no subsystems; reactions are grouped by the subsystem or pathway that their identifiers have in BiGG, VMH, KEGG or MetaCyc, so a group may be only a fragment of its pathway.

1. Iron (II) transport in via proton symport (periplasm)
   Fe2+ [periplasm] + H+ [periplasm] => Fe2+ [cytosol] + H+ [cytosol]
   Genes: k141_1119_8

2. Iron (+2) transport in via permease (no H+)
   Fe2+ [periplasm] => Fe2+ [cytosol]
   Genes: k141_921_6

3. Iron transport from ferric-dicitrate via ABC system (periplasm)
   ATP [cytosol] + Fe(III)dicitrate [periplasm] + H2O [cytosol] => ADP [cytosol] + 2 Citrate [cytosol] + Iron (Fe3+) [cytosol] + H+ [cytosol] + Phosphate [cytosol]
   Genes: k141_2999_107 or k141_397_3 or (k141_2141_102 and k141_3028_2) or (k141_1112_9 and k141_2141_102 and k141_3308_1) or (k141_2141_102 and k141_2999_106 and k141_3308_1)

4. Fe-enterobactin transport via ABC system (periplasm), EC 3.6.3.34
   ATP [cytosol] + Fe-enterobactin [periplasm] + H2O [cytosol] => ADP [cytosol] + Fe-enterobactin [cytosol] + H+ [cytosol] + Phosphate [cytosol]
   Genes: (k141_2141_101 and k141_2141_102) or (k141_2141_102 and k141_2999_107)

5. Fe-enterobactin reduction (Fe(III)-unloading)
   Flavin adenine dinucleotide reduced + 2 Fe-enterobactin => 2 Enterochelin + Flavin adenine dinucleotide oxidized + 2 Fe2+ + 2 H+  (cytosol)

6. Enterochelin transport (secretion periplasm)
   Enterochelin [periplasm] + H+ [periplasm] => Enterochelin [extracellular space] + H+ [cytosol]

7. Ferroxidase, EC 1.16.3.1
   4 Fe2+ + 4 H+ + O2 => 4 Iron (Fe3+) + 2 H2O  (periplasm)

8. Iron (III) transport via ABC system (periplasm to cytoplasm), EC 3.6.3.30
   ATP [cytosol] + Iron (Fe3+) [periplasm] + H2O [cytosol] => ADP [cytosol] + Iron (Fe3+) [cytosol] + H+ [cytosol] + Phosphate [cytosol]
   Genes: k141_2993_1 or (k141_1293_1 and k141_2993_1)

9. Hydrogen sulfide oxidation
   Hydrogen sulfide + 2 O2 => 2 H+ + Sulfate  (cytosol)
   Genes: none (spontaneous)

10. Mercury (Hg+2) ABC transporter (periplasm)
   ATP [cytosol] + H2O [cytosol] + Mercury charged 2 [cytosol] => ADP [cytosol] + H+ [cytosol] + Mercury charged 2 [periplasm] + Phosphate [cytosol]
   Genes: k141_1499_1 or k141_2455_1 or k141_381_1

11. Magnesium (+2) transport in via diffusion
   Magnesium [periplasm] => Magnesium [cytosol]
   Genes: k141_1740_4 or k141_2634_3

12. Magnesium (Mg+2) ABC transporter (ubtake, periplasm), EC 3.6.3.2
   ATP [cytosol] + H2O [cytosol] + Magnesium [periplasm] => ADP [cytosol] + H+ [cytosol] + Magnesium [cytosol] + Phosphate [cytosol]
   Genes: k141_1110_1 or k141_1887_2 or (k141_1780_16 and k141_2634_3)

13. Manganese transport in via permease (no H+)
   Manganese [periplasm] => Manganese [cytosol]
   Genes: k141_921_6

14. Manganese Mn2 transport via ABC system periplasm, EC 3.6.3.35
   ATP [cytosol] + H2O [cytosol] + Manganese [periplasm] => ADP [cytosol] + H+ [cytosol] + Manganese [cytosol] + Phosphate [cytosol]
   Genes: k141_2446_2 or k141_30_11 or k141_3157_17

15. Sodium proton antiporter (H:NA is 2) (periplasm)
   2 H+ [periplasm] + Sodium [cytosol] => 2 H+ [cytosol] + Sodium [periplasm]
   Genes: k141_1641_4

16. Sodium transport out via proton antiport (cytoplasm to periplasm)
   H+ [periplasm] + Sodium [cytosol] => H+ [cytosol] + Sodium [periplasm]
   Genes: k141_2999_11 or k141_3221_1 or k141_708_4 or k141_93_1

17. Ammonia reversible transport (periplasm)
   Ammonium [periplasm] <=> Ammonium [cytosol]
   Genes: none (spontaneous)

18. O2 transport via diffusion (periplasm)
   O2 [periplasm] <=> O2 [cytosol]
   Genes: none (spontaneous)

19. Phosphate transport via ABC system (uptake, periplasm), EC 3.6.3.27
   ATP [cytosol] + H2O [cytosol] + Phosphate [periplasm] => ADP [cytosol] + H+ [cytosol] + 2 Phosphate [cytosol]
   Genes: (k141_1049_2 and k141_1049_3 and k141_1049_4) or (k141_1049_2 and k141_1049_3 and k141_1049_4 and k141_2482_27)

20. Salmochelin S4 Fe III transport via ABC system periplasm
   ATP [cytosol] + H2O [cytosol] + Salmochelin-S4-Fe-III [periplasm] => ADP [cytosol] + H+ [cytosol] + Phosphate [cytosol] + Salmochelin-S4-Fe-III [cytosol]
   Genes: (k141_2141_101 and k141_2141_102) or (k141_2141_102 and k141_2999_107)

21. Salmochelin S4 Fe III reduction Fe III unloading
   Reduced FMN + 2 Salmochelin-S4-Fe-III => 2 Fe2+ + FMN C17H19N4O9P + 4 H+ + 2 Salmochelin-S4  (cytosol)

22. Salmochelin S4 transport secretion periplasm
   H+ [periplasm] + Salmochelin-S4 [periplasm] => H+ [cytosol] + Salmochelin-S4 [extracellular space]

23. Selenite transport via diffusion, cytosol
   Selenite [extracellular space] <=> Selenite [cytosol]

24. Selenate transport via proton symport (periplasm)
   2 H+ [periplasm] + Selenate [periplasm] => 2 H+ [cytosol] + Selenate [cytosol]
   Genes: k141_1293_1

25. Sulfate transport in via proton symport (periplasm to cytoplasm)
   H+ [periplasm] + Sulfate [periplasm] => H+ [cytosol] + Sulfate [cytosol]
   Genes: k141_493_3

26. Sulfate transport via ABC system (periplasm), EC 3.6.3.25
   ATP [cytosol] + H2O [cytosol] + Sulfate [periplasm] => ADP [cytosol] + H+ [cytosol] + Phosphate [cytosol] + Sulfate [cytosol]
   Genes: k141_1049_3 or k141_1153_5 or k141_1293_1 or k141_3028_2

27. Thiosulfate transport via ABC system (periplasm), EC 3.6.3.25
   ATP [cytosol] + H2O [cytosol] + Thiosulfate [periplasm] => ADP [cytosol] + H+ [cytosol] + Phosphate [cytosol] + Thiosulfate [cytosol]
   Genes: k141_1153_5 or k141_1293_1 or k141_3028_2

28. Cadmium (Cd+2) ABC transporter (periplasm), EC 3.6.3.3, 3.6.3.46
   ATP [cytosol] + Cadmium [cytosol] + H2O [cytosol] => ADP [cytosol] + Cadmium [periplasm] + H+ [cytosol] + Phosphate [cytosol]
   Genes: k141_1499_1 or k141_2455_1 or k141_381_1

29. Cadmium (+2) transport in via permease (no H+)
   Cadmium [periplasm] => Cadmium [cytosol]
   Genes: k141_921_6

30. Chloride transport out via proton antiport (2:1) (periplasm)
   2 Chloride [cytosol] + H+ [periplasm] => 2 Chloride [periplasm] + H+ [cytosol]
   Genes: k141_566_1

31. Chloride ion transport in via diffusion (periplasm)
   Chloride [periplasm] => Chloride [cytosol]

32. Cobalt (Co+2) ABC transporter (periplasm)
   ATP [cytosol] + Co2+ [cytosol] + H2O [cytosol] => ADP [cytosol] + Co2+ [periplasm] + H+ [cytosol] + Phosphate [cytosol]
   Genes: k141_1499_1 or k141_2455_1 or k141_3028_2 or k141_381_1

33. Cobalt transport in via permease (no H+)
   Co2+ [periplasm] => Co2+ [cytosol]
   Genes: k141_1740_4 or k141_921_6

34. Cobalt II transport via ABC system periplasm I
   ATP [cytosol] + Co2+ [periplasm] + H2O [cytosol] => ADP [cytosol] + Co2+ [cytosol] + H+ [cytosol] + Phosphate [cytosol]
   Genes: k141_2446_2 or k141_3028_2

35. Copper (Cu+2) ABC transporter (periplasm), EC 3.6.3.4
   ATP [cytosol] + Copper [cytosol] + H2O [cytosol] => ADP [cytosol] + Copper [periplasm] + H+ [cytosol] + Phosphate [cytosol]
   Genes: k141_1499_1 or k141_2455_1 or k141_381_1

36. Copper transport in via permease (no H+)
   Copper [periplasm] => Copper [cytosol]
   Genes: k141_921_6

37. Potassium ABC transporter (periplasm), EC 3.6.3.10, 3.6.3.12
   ATP [cytosol] + H2O [cytosol] + Potassium [periplasm] => ADP [cytosol] + H+ [cytosol] + Potassium [cytosol] + Phosphate [cytosol]
   Genes: k141_1499_1 or (k141_1499_1 and k141_1499_2) or (k141_1301_3 and k141_1499_1 and k141_1499_2)

38. Potassium transport out via proton antiport (periplasm)
   H+ [periplasm] + Potassium [cytosol] => H+ [cytosol] + Potassium [periplasm]
   Genes: k141_2999_11 or k141_3044_3 or k141_554_1

39. Potassium transport in via proton symport (periplasm)
   H+ [periplasm] + Potassium [periplasm] => H+ [cytosol] + Potassium [cytosol]
   Genes: k141_1780_14 or k141_2508_10 or k141_3209_1

40. Nickle (Ni+2) ABC transporter (periplasm), EC 3.6.3.24
   ATP [cytosol] + H2O [cytosol] + Nickel [cytosol] => ADP [cytosol] + H+ [cytosol] + Nickel [periplasm] + Phosphate [cytosol]
   Genes: k141_1499_1 or k141_2406_1 or k141_2455_1 or k141_381_1

41. Nickel (+2) transport in via permease (no H+)
   Nickel [periplasm] => Nickel [cytosol]
   Genes: k141_1740_4

42. Nickel transport via ABC system (uptake, periplasm), EC 3.6.3.24
   ATP [cytosol] + H2O [cytosol] + Nickel [periplasm] => ADP [cytosol] + H+ [cytosol] + Nickel [cytosol] + Phosphate [cytosol]
   Genes: k141_1110_1 or k141_2406_1 or k141_2419_2 or k141_3028_2 or k141_3308_1

43. Zinc (Zn+2) ABC transporter, efflux (periplasm), EC 3.6.3.5
   ATP [cytosol] + H2O [cytosol] + Zinc [cytosol] => ADP [cytosol] + H+ [cytosol] + Phosphate [cytosol] + Zinc [periplasm]
   Genes: k141_1499_1 or k141_2455_1 or k141_381_1

44. Zinc transport in via permease (no H+)
   Zinc [periplasm] => Zinc [cytosol]
   Genes: k141_921_6

45. Zinc (Zn+2) transport via ABC system (periplasm), EC 3.6.3.5
   ATP [cytosol] + H2O [cytosol] + Zinc [periplasm] => ADP [cytosol] + H+ [cytosol] + Phosphate [cytosol] + Zinc [cytosol]
   Genes: k141_1293_1 or k141_2163_4 or k141_3028_2 or k141_30_11 or k141_3157_17

Genes: k141_1499_1, k141_2455_1, k141_381_1, k141_921_6, k141_566_1, k141_3028_2, k141_1740_4, k141_2446_2, k141_1119_8, k141_2999_107, k141_397_3, k141_2141_102, k141_1112_9, k141_3308_1, k141_2999_106, k141_2993_1, k141_1293_1, k141_2141_101, k141_1499_2, k141_1301_3, k141_1780_14, k141_2508_10, k141_3209_1, k141_2999_11, k141_3044_3, k141_554_1, k141_2634_3, k141_1110_1, k141_1887_2, k141_1780_16, k141_30_11, k141_3157_17, k141_1641_4, k141_3221_1, k141_708_4, k141_93_1, k141_2406_1, k141_2419_2, k141_1049_2, k141_1049_3, k141_1049_4, k141_2482_27, k141_493_3, k141_1153_5, k141_2163_4